Cardiolipin Biosynthesis CL(16:1(9Z)/18:2(9Z,12Z)/22:6(4Z,7Z,10Z,13Z,16Z,19Z)/18:2(9Z,12Z)) (SMP0077967, PW078983)

Organism: Bos taurus
Category: Metabolite Pathway / Metabolic
Propagated by homology from SMP0027769

Description:
Cardiolipin (CL) is an important component of the inner mitochondrial membrane where it constitutes about 20% of the total lipid composition. It is essential for the optimal function of numerous enzymes that are involved in mitochondrial energy metabolism. (Wikipedia) Cardiolipin biosynthesis occurs mainly in the mitochondria, but there also exists an alternative synthesis route for CDP-diacylglycerol that takes place in the endoplasmic reticulum. This second route may supplement this pathway. All membrane-localized enzymes are coloured dark green in the image. First, dihydroxyacetone phosphate (or glycerone phosphate) from glycolysis is used by the cytosolic enzyme glycerol-3-phosphate dehydrogenase [NAD(+)] to synthesize sn-glycerol 3-phosphate. Second, the mitochondrial outer membrane enzyme glycerol-3-phosphate acyltransferase esterifies an acyl-group to the sn-1 position of sn-glycerol 3-phosphate to form 1-acyl-sn-glycerol 3-phosphate (lysophosphatidic acid or LPA). Third, the enzyme 1-acyl-sn-glycerol-3-phosphate acyltransferase converts LPA into phosphatidic acid (PA or 1,2-diacyl-sn-glycerol 3-phosphate) by esterifying an acyl-group to the sn-2 position of the glycerol backbone. PA is then transferred to the inner mitochondrial membrane to continue cardiolipin synthesis. Fourth, magnesium-dependent phosphatidate cytidylyltransferase catalyzes the conversion of PA into CDP-diacylglycerol. Fifth, CDP-diacylglycerol--glycerol-3-phosphate 3-phosphatidyltransferase synthesizes phosphatidylglycerophosphate (PGP). Sixth, phosphatidylglycerophosphatase and protein-tyrosine phosphatase dephosphorylates PGP to form phosphatidylglycerol (PG). Last, cardiolipin synthase catalyzes the synthesis of cardiolipin by transferring a phosphatidyl group from a second CDP-diacylglycerol to PG. It requires a divalent metal cation cofactor.

Reactions and transport:
1. NADH + Dihydroxyacetone phosphate + Hydrogen Ion => NAD + Glycerol 3-phosphate; enzyme: Glycerol-3-phosphate dehydrogenase [NAD(+)], cytoplasmic (GPD1)
2. Palmitoleyl-CoA + Glycerol 3-phosphate => Coenzyme A + LPA(16:1(9Z)/0:0); enzyme: Dihydroxyacetone phosphate acyltransferase (GNPAT)
3. Linoleoyl-CoA + LPA(16:1(9Z)/0:0) => Coenzyme A + PA(16:1(9Z)/18:2(9Z,12Z)); enzyme: 1-acyl-sn-glycerol-3-phosphate acyltransferase delta (AGPAT4)
4. Transport: PA(16:1(9Z)/18:2(9Z,12Z)) [Mitochondrial Outer Membrane] => PA(16:1(9Z)/18:2(9Z,12Z)) [Mitochondrial Inner Membrane]
5. PA(16:1(9Z)/18:2(9Z,12Z)) + Cytidine triphosphate => Pyrophosphate + CDP-DG(16:1(9Z)/18:2(9Z,12Z)); enzyme: Phosphatidate cytidylyltransferase 2 (CDS2); EC 2.7.7.41
6. CDP-DG(16:1(9Z)/18:2(9Z,12Z)) + Glycerol 3-phosphate => Cytidine monophosphate + PGP(16:1(9Z)/18:2(9Z,12Z)); enzyme: CDP-diacylglycerol--glycerol-3-phosphate 3-phosphatidyltransferase, mitochondrial (PGS1); EC 2.7.8.5
7. Water + PGP(16:1(9Z)/18:2(9Z,12Z)) => PG(16:1(9Z)/18:2(9Z,12Z)) + Phosphate; enzyme: Protein tyrosine phosphatase, mitochondrial 1 (PTPMT1)
8. CDP-DG(22:6(4Z,7Z,10Z,13Z,16Z,19Z)/18:2(9Z,12Z)) + PG(16:1(9Z)/18:2(9Z,12Z)) => Cytidine monophosphate + CL(16:1(9Z)/18:2(9Z,12Z)/22:6(4Z,7Z,10Z,13Z,16Z,19Z)/18:2(9Z,12Z)); enzyme: CRLS1 protein (CRLS1)

Linked pathways:
Glycolysis via Dihydroxyacetone phosphate

Proteins:
Glycerol-3-phosphate dehydrogenase [NAD(+)], cytoplasmic (GPD1, Q5EA88); Phosphatidate cytidylyltransferase 2 (CDS2, A0JNC1); Dihydroxyacetone phosphate acyltransferase (GNPAT, A4IF87); CDP-diacylglycerol--glycerol-3-phosphate 3-phosphatidyltransferase, mitochondrial (PGS1, Q2KJ28); CRLS1 protein (CRLS1, A5PJS7); Protein tyrosine phosphatase, mitochondrial 1 (PTPMT1, Q2NKZ7); 1-acyl-sn-glycerol-3-phosphate acyltransferase delta (AGPAT4, Q5E9R2)

Metabolites:
CDP-DG(16:1(9Z)/18:2(9Z,12Z)); CDP-DG(22:6(4Z,7Z,10Z,13Z,16Z,19Z)/18:2(9Z,12Z)); CL(16:1(9Z)/18:2(9Z,12Z)/22:6(4Z,7Z,10Z,13Z,16Z,19Z)/18:2(9Z,12Z)); Coenzyme A; Cytidine monophosphate; Cytidine triphosphate; Dihydroxyacetone phosphate; Glycerol 3-phosphate; Hydrogen Ion; LPA(16:1(9Z)/0:0); Linoleoyl-CoA; NAD; NADH; PA(16:1(9Z)/18:2(9Z,12Z)); PG(16:1(9Z)/18:2(9Z,12Z)); PGP(16:1(9Z)/18:2(9Z,12Z)); Palmitoleyl-CoA; Phosphate; Pyrophosphate; Water

References:
PMID 22409430, PMID 16305752, PMID 19393038